Acidovorax_sp__Leaf84_SEED_model (roschlec/phdproject): Valine, leucine and isoleucine biosynthesis
Organism: Acidovorax sp. Leaf84
11 reactions and 13 genes.
The model file names no subsystems; reactions are grouped by the subsystem or pathway that their identifiers have in BiGG, VMH, KEGG or MetaCyc, so a group may be only a fragment of its pathway.

reaction | equation | compartment | EC | gene rule | PMID
rxn03436_c0: (S)-2-Aceto-2-hydroxybutanoate:NADP+ oxidoreductase (isomerizing) | 2-Aceto-2-hydroxybutanoate <-> (R)-3-Hydroxy-3-methyl-2-oxopentanoate | cytosol_0 | 1.1.1.86, 5.4.99.3 | fig|1736240.5.peg.4440 or fig|1736240.5.peg.4440 | -
rxn03435_c0: 2 3 Dihydroxy 3 methylpentanoate NADP plus oxidoreductase isomerizing | NADP + 2,3-Dihydroxy-3-methylvalerate <-> NADPH + H+ + (R)-3-Hydroxy-3-methyl-2-oxopentanoate | cytosol_0 | 1.1.1.86 | fig|1736240.5.peg.4440 or fig|1736240.5.peg.4440 | -
rxn00904_c0: L-Valine:pyruvate aminotransferase | Pyruvate + L-Valine <-> L-Alanine + 3-Methyl-2-oxobutanoate | cytosol_0 | 2.6.1.66 | fig|1736240.5.peg.3922 | -
rxn00902_c0: acetyl CoA 3 methyl 2 oxobutanoate C acetyltransferase thioester hydrolysing carboxymethyl forming | H2O + Acetyl-CoA + 3-Methyl-2-oxobutanoate -> CoA + H+ + 2-Isopropylmalate | cytosol_0 | 2.3.3.13, 4.1.3.12 | fig|1736240.5.peg.4443 or fig|1736240.5.peg.381 | -
rxn02789_c0: 2-Isopropylmalate hydro-lyase | 2-Isopropylmalate <-> H2O + 2-Isopropylmaleate | cytosol_0 | 4.2.1.33 | (fig|1736240.5.peg.4273 or fig|1736240.5.peg.1985 or fig|1736240.5.peg.4921) or (fig|1736240.5.peg.4275 or fig|1736240.5.peg.4920 or fig|1736240.5.peg.1986) or ((fig|1736240.5.peg.4275 or fig|1736240.5.peg.1986 or fig|1736240.5.peg.4920) and (fig|1736240.5.peg.4921 or fig|1736240.5.peg.4273 or fig|1736240.5.peg.1985)) | -
rxn02811_c0: 3-Isopropylmalate hydro-lyase | 3-Isopropylmalate <-> H2O + 2-Isopropylmaleate | cytosol_0 | 4.2.1.33 | (fig|1736240.5.peg.1985 or fig|1736240.5.peg.4273 or fig|1736240.5.peg.4921) or (fig|1736240.5.peg.4275 or fig|1736240.5.peg.4920 or fig|1736240.5.peg.1986) or ((fig|1736240.5.peg.4921 or fig|1736240.5.peg.1985 or fig|1736240.5.peg.4273) and (fig|1736240.5.peg.4275 or fig|1736240.5.peg.1986 or fig|1736240.5.peg.4920)) | -
rxn03062_c0: 3-Isopropylmalate:NAD+ oxidoreductase | NAD + 3-Isopropylmalate <-> NADH + H+ + 2-isopropyl-3-oxosuccinate | cytosol_0 | 1.1.1.85 | fig|1736240.5.peg.4272 or fig|1736240.5.peg.4272 | -
rxn01208_c0: 2-Oxo-4-methyl-3-carboxypentanoate decarboxylation | H+ + 2-isopropyl-3-oxosuccinate -> CO2 + 4MOP | cytosol_0 | - | fig|1736240.5.peg.4272 | -
rxn03437_c0: 2 3 Dihydroxy 3 methylpentanoate hydro lyase | 2,3-Dihydroxy-3-methylvalerate -> H2O + 3MOP | cytosol_0 | 4.2.1.9 | fig|1736240.5.peg.3595 or fig|1736240.5.peg.2476 | -
rxn00735_c0: 2R 3S 3 methylmalate NAD plus oxidoreductase | NADH + CO2 + 2-Oxobutyrate <-> NAD + D-erythro-3-Methylmalate | cytosol_0 | 1.1.1.85 | fig|1736240.5.peg.4272 | -
rxn03068_c0: 2 3 Dihydroxy 3 methylbutanoate NADP plus oxidoreductase isomerizing | NADP + 2,3-Dihydroxy-isovalerate <-> NADPH + H+ + 2-Oxo-3-hydroxyisovalerate | cytosol_0 | 1.1.1.86 | fig|1736240.5.peg.4440 or fig|1736240.5.peg.4440 | -

Genes: fig|1736240.5.peg.4443, fig|1736240.5.peg.381, fig|1736240.5.peg.4440, fig|1736240.5.peg.3922, fig|1736240.5.peg.1985, fig|1736240.5.peg.4273, fig|1736240.5.peg.4921, fig|1736240.5.peg.4275, fig|1736240.5.peg.4920, fig|1736240.5.peg.1986, fig|1736240.5.peg.4272, fig|1736240.5.peg.3595, fig|1736240.5.peg.2476